One subsystem of Generated by homology with MetaCyc database (JunGeng/Microbiota-D3), a genome-scale metabolic model of Alistipes putredinis DSM 17216: 4 reactions and 4 genes.

reaction | equation | compartment | EC | gene rule | PMID
D-alanine-D-alanine ligase;D-alaninemdashD-alanine ligase;D-alanine--D-alanine ligase;D-alanine:D-alanine ligase | ATP + 2 D-alanine => ADP + D-alanyl-D-alanine + H+ + phosphate | system | 6.3.2.4 | ALIPUT_RS07350 [WP_004329212.1] | -
UDP-N-acetylglucosamine 1-carboxyvinyltransferase;UDP-N-acetylglucosamine enolpyruvyl transferase | phosphoenolpyruvate + UDP-N-acetyl-alpha-D-glucosamine => phosphate + UDP-N-acetyl-alpha-D-glucosamine-enolpyruvate | system | 2.5.1.7 | murA [WP_004328297.1] | -
UDP-N-acetylenolpyruvylglucosamine reductase;UDP-N-acetylenolpyruvoylglucosamine reductase | NADPH + H+ + UDP-N-acetyl-alpha-D-glucosamine-enolpyruvate => NADP+ + UDP-N-acetyl-alpha-D-muramate | system | 1.3.1.98 | murB [WP_004328808.1] | -
UDP-N-acetylmuramatemdashL-alanine ligase;UDP-N-acetylmuramate--L-alanine ligase;UDP-N-acetylmuramoyl--L-alanine ligase | ATP + L-alanine + UDP-N-acetyl-alpha-D-muramate => ADP + UDP-N-acetyl-alpha-D-muramoyl-L-alanine + H+ + phosphate | system | 6.3.2.8 | murC [WP_004329374.1] | -

Genes: ALIPUT_RS07350, murB, murA, murC

Subsystem: UDP-N-acetylmuramoyl-pentapeptide biosynthesis III (meso-diaminopimelate containing)